alpha-Linolenic acid metabolism in Helicobacter pylori (strain J99 / ATCC 700824)
Subsystem of Path2Models BMID000000141479, a genome-scale metabolic model of Helicobacter pylori (strain J99 / ATCC 700824). It holds 1 reaction and 1 gene.
The model assigns no subsystems; reactions are grouped by the KEGG pathway of their KEGG reaction, so a group may be only a fragment of its pathway. Arrows are two-way because the pipeline did not curate directions.

1. R07859 (MNXR48832_i), EC 3.1.1.4
   alpha-linolenate + 1-acylglycerophosphocholine <=> a 1,2-diacyl-sn-glycero-3-phosphocholine + H2O  (intracellular)
   Genes: MetaCyc_GJB9_463_MONOMER